One subsystem of GCF_022693565.1 (pascalaldo/bigg_models_data), a genome-scale metabolic model of an organism or community that the file does not name: 5 reactions and 1 gene.
The model file names no subsystems; reactions are grouped by the subsystem or pathway that their identifiers have in BiGG, VMH, KEGG or MetaCyc, so a group may be only a fragment of its pathway.

1. Beta Alaninamide amidohydrolase
   Beta Alaninamide + H2O → Beta-Alanine + Ammonium  (cytosol)
   Genes: CLOINNGCF_022693565_16080

2. Beta alanine L alanine dipeptidase
   Beta alanylL alanine + H2O → D-Alanine + L-Alanine  (cytosol)
   Genes: CLOINNGCF_022693565_16080

3. Beta alanine beta alanine dipeptidase
   Beta alanyl beta alanine + H2O → 2 D-Alanine  (cytosol)
   Genes: CLOINNGCF_022693565_16080

4. Beta alanine L glycine dipeptidase
   Beta alanylL glycine + H2O → D-Alanine + Glycine  (cytosol)
   Genes: CLOINNGCF_022693565_16080

5. Beta alanine L leucine dipeptidase
   Beta alanylL leucine + H2O → D-Alanine + L-Leucine  (cytosol)
   Genes: CLOINNGCF_022693565_16080

Subsystem: Alternate Carbon and Nitrogen source, Dipeptide Metabolism